A KEGG organism pathway
Organism: Thalassospira indica (Prokaryotes > Bacteria > Alphaproteobacteria > Thalassospira)
Derived from the reference map by orthology, which does not show that the pathway is active here.
Only part of this genome's gene assignments is listed here.

Reaction sequence 1
Step 1: Acetyl-[acyl-carrier protein] + Malonyl-[acyl-carrier protein] => Acetoacetyl-[acp]. Acetyl-[acyl-carrier protein] + Malonyl-[acyl-carrier protein] <=> Acetoacetyl-[acp] + CO2 + Acyl-carrier protein (R04355, EC 2.3.1.179, 2.3.1.41). Catalysed by 3-oxoacyl-[acyl-carrier-protein] synthase I: DY252_12520; 3-oxoacyl-[acyl-carrier-protein] synthase II: DY252_12535, fabF (DY252_15230).
Step 2: Acetoacetyl-[acp] => (3R)-3-Hydroxybutanoyl-[acyl-carrier protein]. (3R)-3-Hydroxybutanoyl-[acyl-carrier protein] + NADP+ <=> Acetoacetyl-[acp] + NADPH + H+ (R04533, EC 1.1.1.100). Catalysed by 3-oxoacyl-[acyl-carrier protein] reductase: DY252_01345, DY252_01375, DY252_04225, fabG (DY252_12530), fabG (DY252_15240), DY252_15855, DY252_16085, fabG (DY252_19795).
Step 3: (3R)-3-Hydroxybutanoyl-[acyl-carrier protein] => But-2-enoyl-[acyl-carrier protein]. (3R)-3-Hydroxybutanoyl-[acyl-carrier protein] <=> But-2-enoyl-[acyl-carrier protein] + H2O (R04428, EC 4.2.1.59). Catalysed by 3-hydroxyacyl-[acyl-carrier-protein] dehydratase: fabZ (DY252_13320).
Step 4: But-2-enoyl-[acyl-carrier protein] => Butyryl-[acp]. Butyryl-[acp] + NAD+ <=> But-2-enoyl-[acyl-carrier protein] + NADH + H+ (R04429, EC 1.3.1.9). Catalysed by enoyl-[acyl-carrier protein] reductase I: fabI (DY252_02670), fabI (DY252_09650); enoyl-[acyl-carrier protein] reductase II: DY252_07250. Alternatively: Butyryl-[acp] + NADP+ <=> But-2-enoyl-[acyl-carrier protein] + NADPH + H+ (R04430, EC 1.3.1.10). Catalysed by enoyl-[acyl-carrier protein] reductase I: fabI.
Step 5: Butyryl-[acp] + Malonyl-[acyl-carrier protein] => 3-Oxohexanoyl-[acp]. Butyryl-[acp] + Malonyl-[acyl-carrier protein] <=> 3-Oxohexanoyl-[acp] + CO2 + Acyl-carrier protein (R04952, EC 2.3.1.179, 2.3.1.41). Catalysed by 3-oxoacyl-[acyl-carrier-protein] synthase I: DY252_12520; 3-oxoacyl-[acyl-carrier-protein] synthase II: DY252_12535, fabF.
Step 6: 3-Oxohexanoyl-[acp] => (3R)-3-Hydroxyhexanoyl-[acyl-carrier protein]. (3R)-3-Hydroxyhexanoyl-[acyl-carrier protein] + NADP+ <=> 3-Oxohexanoyl-[acp] + NADPH + H+ (R04953, EC 1.1.1.100). Catalysed by 3-oxoacyl-[acyl-carrier protein] reductase: DY252_01345, DY252_01375, DY252_04225, fabG, DY252_15855, DY252_16085.
Step 7: (3R)-3-Hydroxyhexanoyl-[acyl-carrier protein] => trans-Hex-2-enoyl-[acp]. (3R)-3-Hydroxyhexanoyl-[acyl-carrier protein] <=> trans-Hex-2-enoyl-[acp] + H2O (R04954, EC 4.2.1.59). Catalysed by 3-hydroxyacyl-[acyl-carrier-protein] dehydratase: fabZ.
Step 8: trans-Hex-2-enoyl-[acp] => Hexanoyl-[acp]. Hexanoyl-[acp] + NAD+ <=> trans-Hex-2-enoyl-[acp] + NADH + H+ (R04955, EC 1.3.1.9). Catalysed by enoyl-[acyl-carrier protein] reductase I: fabI; enoyl-[acyl-carrier protein] reductase II: DY252_07250. Alternatively: Hexanoyl-[acp] + NADP+ <=> trans-Hex-2-enoyl-[acp] + NADPH + H+ (R04956, EC 1.3.1.10). Catalysed by enoyl-[acyl-carrier protein] reductase I: fabI.
Step 9: Hexanoyl-[acp] + Malonyl-[acyl-carrier protein] => 3-Oxooctanoyl-[acp]. Hexanoyl-[acp] + Malonyl-[acyl-carrier protein] <=> 3-Oxooctanoyl-[acp] + CO2 + Acyl-carrier protein (R04957, EC 2.3.1.179, 2.3.1.41). Catalysed by 3-oxoacyl-[acyl-carrier-protein] synthase I: DY252_12520; 3-oxoacyl-[acyl-carrier-protein] synthase II: DY252_12535, fabF.
Step 10: 3-Oxooctanoyl-[acp] => (3R)-3-Hydroxyoctanoyl-[acyl-carrier protein]. (3R)-3-Hydroxyoctanoyl-[acyl-carrier protein] + NADP+ <=> 3-Oxooctanoyl-[acp] + NADPH + H+ (R04536, EC 1.1.1.100). Catalysed by 3-oxoacyl-[acyl-carrier protein] reductase: DY252_01345, DY252_01375, DY252_04225, fabG, DY252_15855, DY252_16085.
Step 11: (3R)-3-Hydroxyoctanoyl-[acyl-carrier protein] => trans-Oct-2-enoyl-[acp]. (3R)-3-Hydroxyoctanoyl-[acyl-carrier protein] <=> trans-Oct-2-enoyl-[acp] + H2O (R04537, EC 4.2.1.59). Catalysed by 3-hydroxyacyl-[acyl-carrier-protein] dehydratase: fabZ.
Step 12: trans-Oct-2-enoyl-[acp] => Octanoyl-[acp]. Octanoyl-[acp] + NAD+ <=> trans-Oct-2-enoyl-[acp] + NADH + H+ (R04958, EC 1.3.1.9). Catalysed by enoyl-[acyl-carrier protein] reductase I: fabI; enoyl-[acyl-carrier protein] reductase II: DY252_07250. Alternatively: Octanoyl-[acp] + NADP+ <=> trans-Oct-2-enoyl-[acp] + NADPH + H+ (R04959, EC 1.3.1.10). Catalysed by enoyl-[acyl-carrier protein] reductase I: fabI.
Step 13: Octanoyl-[acp] + Malonyl-[acyl-carrier protein] => 3-Oxodecanoyl-[acp]. Octanoyl-[acp] + Malonyl-[acyl-carrier protein] <=> 3-Oxodecanoyl-[acp] + CO2 + Acyl-carrier protein (R04960, EC 2.3.1.179, 2.3.1.41). Catalysed by 3-oxoacyl-[acyl-carrier-protein] synthase I: DY252_12520; 3-oxoacyl-[acyl-carrier-protein] synthase II: DY252_12535, fabF.
Step 14: 3-Oxodecanoyl-[acp] => (3R)-3-Hydroxydecanoyl-[acyl-carrier protein]. (3R)-3-Hydroxydecanoyl-[acyl-carrier protein] + NADP+ <=> 3-Oxodecanoyl-[acp] + NADPH (R04534, EC 1.1.1.100). Catalysed by 3-oxoacyl-[acyl-carrier protein] reductase: DY252_01345, DY252_01375, DY252_04225, fabG, DY252_15855, DY252_16085.
Step 15: (3R)-3-Hydroxydecanoyl-[acyl-carrier protein] => trans-Dec-2-enoyl-[acp]. (3R)-3-Hydroxydecanoyl-[acyl-carrier protein] <=> trans-Dec-2-enoyl-[acp] + H2O (R04535, EC 4.2.1.59). Catalysed by 3-hydroxyacyl-[acyl-carrier-protein] dehydratase: fabZ.
Step 16: trans-Dec-2-enoyl-[acp] => Decanoyl-[acp]. Decanoyl-[acp] + NAD+ <=> trans-Dec-2-enoyl-[acp] + NADH + H+ (R04961, EC 1.3.1.9). Catalysed by enoyl-[acyl-carrier protein] reductase I: fabI; enoyl-[acyl-carrier protein] reductase II: DY252_07250. Alternatively: Decanoyl-[acp] + NADP+ <=> trans-Dec-2-enoyl-[acp] + NADPH + H+ (R04962, EC 1.3.1.10). Catalysed by enoyl-[acyl-carrier protein] reductase I: fabI.
Step 17: Decanoyl-[acp] + Malonyl-[acyl-carrier protein] => 3-Oxododecanoyl-[acp]. Decanoyl-[acp] + Malonyl-[acyl-carrier protein] <=> 3-Oxododecanoyl-[acp] + CO2 + Acyl-carrier protein (R04963, EC 2.3.1.179, 2.3.1.41). Catalysed by 3-oxoacyl-[acyl-carrier-protein] synthase I: DY252_12520; 3-oxoacyl-[acyl-carrier-protein] synthase II: DY252_12535, fabF.
Step 18: 3-Oxododecanoyl-[acp] => (3R)-3-Hydroxydodecanoyl-[acyl-carrier protein]. (3R)-3-Hydroxydodecanoyl-[acyl-carrier protein] + NADP+ <=> 3-Oxododecanoyl-[acp] + NADPH + H+ (R04964, EC 1.1.1.100). Catalysed by 3-oxoacyl-[acyl-carrier protein] reductase: DY252_01345, DY252_01375, DY252_04225, fabG, DY252_15855, DY252_16085.
Step 19: (3R)-3-Hydroxydodecanoyl-[acyl-carrier protein] => trans-Dodec-2-enoyl-[acp]. (3R)-3-Hydroxydodecanoyl-[acyl-carrier protein] <=> trans-Dodec-2-enoyl-[acp] + H2O (R04965, EC 4.2.1.59). Catalysed by 3-hydroxyacyl-[acyl-carrier-protein] dehydratase: fabZ.
Step 20: trans-Dodec-2-enoyl-[acp] => Dodecanoyl-[acyl-carrier protein]. Dodecanoyl-[acyl-carrier protein] + NAD+ <=> trans-Dodec-2-enoyl-[acp] + NADH + H+ (R04724, EC 1.3.1.9). Catalysed by enoyl-[acyl-carrier protein] reductase I: fabI; enoyl-[acyl-carrier protein] reductase II: DY252_07250. Alternatively: Dodecanoyl-[acyl-carrier protein] + NADP+ <=> trans-Dodec-2-enoyl-[acp] + NADPH + H+ (R04725, EC 1.3.1.10). Catalysed by enoyl-[acyl-carrier protein] reductase I: fabI.
Step 21: Dodecanoyl-[acyl-carrier protein] + Malonyl-[acyl-carrier protein] => 3-Oxotetradecanoyl-[acp]. Dodecanoyl-[acyl-carrier protein] + Malonyl-[acyl-carrier protein] <=> 3-Oxotetradecanoyl-[acp] + CO2 + Acyl-carrier protein (R04726, EC 2.3.1.179, 2.3.1.41). Catalysed by 3-oxoacyl-[acyl-carrier-protein] synthase I: DY252_12520; 3-oxoacyl-[acyl-carrier-protein] synthase II: DY252_12535, fabF.
Step 22: 3-Oxotetradecanoyl-[acp] => (3R)-3-Hydroxytetradecanoyl-[acyl-carrier protein]. (3R)-3-Hydroxytetradecanoyl-[acyl-carrier protein] + NADP+ <=> 3-Oxotetradecanoyl-[acp] + NADPH + H+ (R04566, EC 1.1.1.100). Catalysed by 3-oxoacyl-[acyl-carrier protein] reductase: DY252_01345, DY252_01375, DY252_04225, fabG, DY252_15855, DY252_16085.
Step 23: (3R)-3-Hydroxytetradecanoyl-[acyl-carrier protein] => trans-Tetradec-2-enoyl-[acp]. (3R)-3-Hydroxytetradecanoyl-[acyl-carrier protein] <=> trans-Tetradec-2-enoyl-[acp] + H2O (R04568, EC 4.2.1.59). Catalysed by 3-hydroxyacyl-[acyl-carrier-protein] dehydratase: fabZ.
Step 24: trans-Tetradec-2-enoyl-[acp] => Tetradecanoyl-[acp]. Tetradecanoyl-[acp] + NAD+ <=> trans-Tetradec-2-enoyl-[acp] + NADH + H+ (R04966, EC 1.3.1.9). Catalysed by enoyl-[acyl-carrier protein] reductase I: fabI; enoyl-[acyl-carrier protein] reductase II: DY252_07250. Alternatively: Tetradecanoyl-[acp] + NADP+ <=> trans-Tetradec-2-enoyl-[acp] + NADPH + H+ (R04967, EC 1.3.1.10). Catalysed by enoyl-[acyl-carrier protein] reductase I: fabI.
Step 25: Tetradecanoyl-[acp] + Malonyl-[acyl-carrier protein] => 3-Oxohexadecanoyl-[acp]. Tetradecanoyl-[acp] + Malonyl-[acyl-carrier protein] <=> 3-Oxohexadecanoyl-[acp] + CO2 + Acyl-carrier protein (R04968, EC 2.3.1.179, 2.3.1.41). Catalysed by 3-oxoacyl-[acyl-carrier-protein] synthase I: DY252_12520; 3-oxoacyl-[acyl-carrier-protein] synthase II: DY252_12535, fabF.
Step 26: 3-Oxohexadecanoyl-[acp] => (3R)-3-Hydroxypalmitoyl-[acyl-carrier protein]. (3R)-3-Hydroxypalmitoyl-[acyl-carrier protein] + NADP+ <=> 3-Oxohexadecanoyl-[acp] + NADPH + H+ (R04543, EC 1.1.1.100). Catalysed by 3-oxoacyl-[acyl-carrier protein] reductase: DY252_01345, DY252_01375, DY252_04225, fabG, DY252_15855, DY252_16085.
Step 27: (3R)-3-Hydroxypalmitoyl-[acyl-carrier protein] => trans-Hexadec-2-enoyl-[acp]. (3R)-3-Hydroxypalmitoyl-[acyl-carrier protein] <=> trans-Hexadec-2-enoyl-[acp] + H2O (R04544, EC 4.2.1.59). Catalysed by 3-hydroxyacyl-[acyl-carrier-protein] dehydratase: fabZ.
Step 28: trans-Hexadec-2-enoyl-[acp] => Hexadecanoyl-[acp]. Hexadecanoyl-[acp] + NAD+ <=> trans-Hexadec-2-enoyl-[acp] + NADH + H+ (R04969, EC 1.3.1.9). Catalysed by enoyl-[acyl-carrier protein] reductase I: fabI; enoyl-[acyl-carrier protein] reductase II: DY252_07250. Alternatively: Hexadecanoyl-[acp] + NADP+ <=> trans-Hexadec-2-enoyl-[acp] + NADPH + H+ (R04970, EC 1.3.1.10). Catalysed by enoyl-[acyl-carrier protein] reductase I: fabI.

Reaction sequence 2 (genes listed for only part of it)
Step 1: Acetyl-CoA => Malonyl-CoA. ATP + Acetyl-CoA + HCO3- <=> ADP + Orthophosphate + Malonyl-CoA (R00742, EC 6.4.1.2). Catalysed by acetyl-CoA carboxylase, biotin carboxylase subunit: accC (DY252_14920); acetyl-CoA carboxylase carboxyl transferase subunit alpha: DY252_18655; acetyl-CoA carboxylase carboxyl transferase subunit beta: DY252_02020.
Step 2: Malonyl-CoA => Malonyl-[acyl-carrier protein]. Malonyl-CoA + Acyl-carrier protein <=> CoA + Malonyl-[acyl-carrier protein] (R01626, EC 2.3.1.39). Catalysed by [acyl-carrier-protein] S-malonyltransferase: fabD (DY252_15245).
Step 3: From the substrate of step 1: Acetyl-CoA => Acetyl-[acyl-carrier protein]. Reaction R01624.
Step 4: Acetyl-[acyl-carrier protein] + Malonyl-[acyl-carrier protein] => Acetoacetyl-[acp]. Reaction R04355 (DY252_12520, DY252_12535, fabF), as in step 1 of reaction sequence 1.
* Alternative to steps 3-4: Acetyl-CoA + Malonyl-[acyl-carrier protein] => Acetoacetyl-[acp]. Acetyl-CoA + Malonyl-[acyl-carrier protein] <=> Acetoacetyl-[acp] + CoA + CO2 (R10707, EC 2.3.1.180). Catalysed by 3-oxoacyl-[acyl-carrier-protein] synthase III: DY252_12830.

Further reactions
* trans-Hexadec-2-enoyl-CoA <=> (S)-3-Hydroxyhexadecanoyl-CoA. (S)-3-Hydroxyhexadecanoyl-CoA <=> trans-Hexadec-2-enoyl-CoA + H2O (R04738, EC 4.2.1.17). Catalysed by enoyl-CoA hydratase: DY252_00605.
* (S)-3-Hydroxyhexadecanoyl-CoA <=> 3-Oxopalmitoyl-CoA. (S)-3-Hydroxyhexadecanoyl-CoA + NAD+ <=> 3-Oxopalmitoyl-CoA + NADH + H+ (R04737, EC 1.1.1.35). Catalysed by 3-hydroxyacyl-CoA dehydrogenase: DY252_02260, DY252_07795.
* trans-Tetradec-2-enoyl-CoA <=> (S)-3-Hydroxytetradecanoyl-CoA. (S)-3-Hydroxytetradecanoyl-CoA <=> trans-Tetradec-2-enoyl-CoA + H2O (R04740, EC 4.2.1.17). Catalysed by enoyl-CoA hydratase: DY252_00605.
* (S)-3-Hydroxytetradecanoyl-CoA <=> 3-Oxotetradecanoyl-CoA. (S)-3-Hydroxytetradecanoyl-CoA + NAD+ <=> 3-Oxotetradecanoyl-CoA + NADH (R04739, EC 1.1.1.35). Catalysed by 3-hydroxyacyl-CoA dehydrogenase: DY252_02260, DY252_07795.
* 2-trans-Dodecenoyl-CoA <=> (S)-3-Hydroxydodecanoyl-CoA. (S)-3-Hydroxydodecanoyl-CoA <=> 2-trans-Dodecenoyl-CoA + H2O (R04170, EC 4.2.1.17). Catalysed by enoyl-CoA hydratase: DY252_00605.
* (S)-3-Hydroxydodecanoyl-CoA <=> 3-Oxododecanoyl-CoA. (S)-3-Hydroxydodecanoyl-CoA + NAD+ <=> 3-Oxododecanoyl-CoA + NADH + H+ (R04741, EC 1.1.1.35). Catalysed by 3-hydroxyacyl-CoA dehydrogenase: DY252_02260, DY252_07795.
* trans-Dec-2-enoyl-CoA <=> (S)-Hydroxydecanoyl-CoA. (S)-Hydroxydecanoyl-CoA <=> trans-Dec-2-enoyl-CoA + H2O (R04744, EC 4.2.1.17). Catalysed by enoyl-CoA hydratase: DY252_00605.
* (S)-Hydroxydecanoyl-CoA <=> 3-Oxodecanoyl-CoA. (S)-Hydroxydecanoyl-CoA + NAD+ <=> 3-Oxodecanoyl-CoA + NADH + H+ (R04743, EC 1.1.1.35). Catalysed by 3-hydroxyacyl-CoA dehydrogenase: DY252_02260, DY252_07795.
* trans-Oct-2-enoyl-CoA <=> (S)-3-Hydroxyoctanoyl-CoA. (S)-3-Hydroxyoctanoyl-CoA <=> trans-Oct-2-enoyl-CoA + H2O (R04746, EC 4.2.1.17). Catalysed by enoyl-CoA hydratase: DY252_00605.
* (S)-3-Hydroxyoctanoyl-CoA <=> 3-Oxooctanoyl-CoA. (S)-3-Hydroxyoctanoyl-CoA + NAD+ <=> 3-Oxooctanoyl-CoA + NADH + H+ (R04745, EC 1.1.1.35). Catalysed by 3-hydroxyacyl-CoA dehydrogenase: DY252_02260, DY252_07795.
* Hexanoyl-CoA => trans-Hex-2-enoyl-CoA. Hexanoyl-CoA + FAD <=> trans-Hex-2-enoyl-CoA + FADH2 (R04751, EC 1.3.8.1). Catalysed by butyryl-CoA dehydrogenase: DY252_03035.
* trans-Hex-2-enoyl-CoA <=> (S)-Hydroxyhexanoyl-CoA. (S)-Hydroxyhexanoyl-CoA <=> trans-Hex-2-enoyl-CoA + H2O (R04749, EC 4.2.1.17). Catalysed by enoyl-CoA hydratase: DY252_00605.
* (S)-Hydroxyhexanoyl-CoA <=> 3-Oxohexanoyl-CoA. (S)-Hydroxyhexanoyl-CoA + NAD+ <=> 3-Oxohexanoyl-CoA + NADH + H+ (R04748, EC 1.1.1.35). Catalysed by 3-hydroxyacyl-CoA dehydrogenase: DY252_02260, DY252_07795.
* 3-Oxohexanoyl-CoA <=> Butanoyl-CoA + Acetyl-CoA. Acetyl-CoA + Butanoyl-CoA <=> CoA + 3-Oxohexanoyl-CoA (R01177, EC 2.3.1.9). Catalysed by acetyl-CoA C-acetyltransferase: DY252_03015, DY252_05105, DY252_19160.
* Butanoyl-CoA <=> Crotonoyl-CoA. Butanoyl-CoA + FAD <=> FADH2 + Crotonoyl-CoA (R01175, EC 1.3.8.1). Catalysed by butyryl-CoA dehydrogenase: DY252_03035.
* Crotonoyl-CoA <=> (S)-3-Hydroxybutanoyl-CoA. (S)-3-Hydroxybutanoyl-CoA <=> Crotonoyl-CoA + H2O (R03026, EC 4.2.1.17). Catalysed by enoyl-CoA hydratase: DY252_00605.
* (S)-3-Hydroxybutanoyl-CoA <=> Acetoacetyl-CoA. (S)-3-Hydroxybutanoyl-CoA + NAD+ <=> Acetoacetyl-CoA + NADH + H+ (R01975, EC 1.1.1.35). Catalysed by 3-hydroxyacyl-CoA dehydrogenase: DY252_02260, DY252_07795.
* Acetoacetyl-CoA <=> Acetyl-CoA. 2 Acetyl-CoA <=> CoA + Acetoacetyl-CoA (R00238, EC 2.3.1.9). Catalysed by acetyl-CoA C-acetyltransferase: DY252_03015, DY252_05105, DY252_19160.
* Hexadecanoic acid => Palmitoyl-CoA. ATP + Hexadecanoic acid + CoA <=> AMP + Palmitoyl-CoA + Diphosphate (R01280, EC 6.2.1.3). Catalysed by long-chain-fatty-acid---CoA ligase: DY252_02275, DY252_04520, DY252_07320.
* Hexadecanoyl-[acp] => 3-Oxostearoyl-[acp]. Hexadecanoyl-[acp] + Malonyl-[acyl-carrier protein] <=> 3-Oxostearoyl-[acp] + Acyl-carrier protein + CO2 (R07762, EC 2.3.1.179, 2.3.1.41). Catalysed by 3-oxoacyl-[acyl-carrier-protein] synthase I: DY252_12520; 3-oxoacyl-[acyl-carrier-protein] synthase II: DY252_12535, fabF.
* 3-Oxostearoyl-[acp] => (3R)-3-Hydroxyoctadecanoyl-[acyl-carrier protein]. 3-Oxostearoyl-[acp] + NADPH + H+ <=> (3R)-3-Hydroxyoctadecanoyl-[acyl-carrier protein] + NADP+ (R07763, EC 1.1.1.100). Catalysed by 3-oxoacyl-[acyl-carrier protein] reductase: DY252_01345, DY252_01375, DY252_04225, fabG, DY252_15855, DY252_16085.
* (3R)-3-Hydroxyoctadecanoyl-[acyl-carrier protein] => (2E)-Octadecenoyl-[acp]. (3R)-3-Hydroxyoctadecanoyl-[acyl-carrier protein] <=> (2E)-Octadecenoyl-[acp] + H2O (R07764, EC 2.3.1.-, 4.2.1.-). Catalysed by 3-hydroxyacyl-[acyl-carrier-protein] dehydratase: fabZ.
* (2E)-Octadecenoyl-[acp] => Octadecanoyl-[acyl-carrier protein]. (2E)-Octadecenoyl-[acp] + NADH + H+ <=> Octadecanoyl-[acyl-carrier protein] + NAD+ (R07765, EC 1.3.1.9). Catalysed by enoyl-[acyl-carrier protein] reductase I: fabI; enoyl-[acyl-carrier protein] reductase II: DY252_07250.

The pathway described above: Fatty acid metabolism - Thalassospira indica
KEGG pathway tii01212
Class: Pathway map

Modules complete in this genome
* beta-Oxidation, acyl-CoA synthesis (M00086)
* Fatty acid biosynthesis, elongation (M00083)
